Butanoate metabolism in Streptococcus pneumoniae serotype 19F (strain G54)
Subsystem of Path2Models BMID000000140960, a genome-scale metabolic model of Streptococcus pneumoniae serotype 19F (strain G54). It holds 19 reactions and 18 genes.
The model assigns no subsystems; reactions are grouped by the KEGG pathway of their KEGG reaction, so a group may be only a fragment of its pathway. Arrows are two-way because the pipeline did not curate directions.

1. 4-Hydroxybutanoate:NAD+ oxidoreductase, EC 1.1.1.61
   H(+) + NADH(2-) + 4-oxobutanoate <-> 4-hydroxybutyrate + NAD(+)  (intracellular)
   Genes: MetaCyc_GCA3_1936_MONOMER

2. acetyl-CoA: 4-hydroxybutanoate CoA transferase, EC 2.8.3.-
   acetyl-CoA(4-) + 4-hydroxybutyrate <-> 4-hydroxybutyryl-CoA(4-) + acetate  (intracellular)

3. 4-hydroxybutanoyl-CoA hydro-lyase, EC 4.2.1.120
   H2O + vinylacetyl-CoA(4-) <-> 4-hydroxybutyryl-CoA(4-)  (intracellular)

4. Butanoyl-CoA:acetate CoA-transferase, EC 2.8.3.8
   acetyl-CoA(4-) + butyrate <-> butanoyl-CoA + acetate  (intracellular)

5. butanal:NAD+ oxidoreductase (CoA-acylating), EC 1.2.1.10, 1.2.1.57
   H(+) + NADH(2-) + butanoyl-CoA <-> butanal + CoA + NAD(+)  (intracellular)
   Genes: SPG_1938

6. R03545, EC 1.1.1.-
   H(+) + butanal + NADPH <-> butan-1-ol + NADP(+)  (intracellular)
   Genes: MetaCyc_GCA3_1936_MONOMER

7. R03544, EC 1.1.1.-
   H(+) + NADH(2-) + butanal <-> butan-1-ol + NAD(+)  (intracellular)

8. butanal:NADP+ oxidoreductase (CoA-acylating), EC 1.2.1.10, 1.2.1.57
   H(+) + butanoyl-CoA + NADPH <-> butanal + CoA + NADP(+)  (intracellular)
   Genes: MetaCyc_GCA3_1936_MONOMER

9. 4-aminobutanoate:2-oxoglutarate aminotransferase, EC 2.6.1.19
   4-oxobutanoate + L-glutamate <-> 4-aminobutanoate + 2-oxoglutarate  (intracellular)

10. R03937, EC 4.2.1.-
   4 H(+) + H2O + trans-glutaconyl-CoA <-> 3 H(+) + 2-Hydroxyglutaryl-CoA  (intracellular)

11. Glutaconyl-1-CoA carboxy-lyase, EC 1.3.8.6, 4.1.1.70
   H(+) + trans-glutaconyl-CoA <-> CO(2) + crotonoyl-CoA(4-)  (intracellular)

12. (S)-3-Hydroxybutanoyl-CoA hydro-lyase, EC 4.2.1.-, 4.2.1.116, 4.2.1.17, 4.2.1.55
   H2O + crotonoyl-CoA(4-) <-> (S)-3-hydroxybutanoyl-CoA(4-)  (intracellular)
   Genes: MetaCyc_GCA3_381_MONOMER

13. Vinylacetyl-CoA delta3-delta2-isomerase, EC 5.3.3.3
   crotonoyl-CoA(4-) <-> vinylacetyl-CoA(4-)  (intracellular)

14. pyruvate:pyruvate acetaldehydetransferase (decarboxylating), EC 2.2.1.6, 4.1.3.18
   H(+) + 2 pyruvate <-> CO(2) + 2-acetyllactate  (intracellular)
   Genes: SPG_0407 or SPG_0408 or MetaCyc_GCA3_407_MONOMER or MetaCyc_GCA3_408_MONOMER

15. 2-Acetolactate carboxy-lyase, EC 4.1.1.5
   H(+) + 2-acetyllactate <-> CO(2) + (R)-acetoin  (intracellular)
   Genes: SPG_1332 or MetaCyc_GCA3_1331_MONOMER

16. pyruvate:ferredoxin 2-oxidoreductase (CoA-acetylating), EC 1.2.7.-, 1.2.7.1
   H(+) + CO(2) + reduced ferredoxin + acetyl-CoA(4-) <-> CoA + oxidized ferredoxin + pyruvate  (intracellular)
   Genes: SPG_0238 or SPG_0424 or SPG_1062 or SPG_1063 or SPG_1064 or SPG_1065

17. Acetyl-CoA:formate C-acetyltransferase, EC 1.97.1.4, 2.3.1.54
   CoA + pyruvate <-> acetyl-CoA(4-) + formate  (intracellular)
   Genes: SPG_0238 or SPG_0424 or SPG_1062 or SPG_1063 or SPG_1064 or SPG_1065 or MetaCyc_GCA3_238_MONOMER or MetaCyc_GCA3_424_MONOMER

18. acetyl-CoA:acetoacetyl-CoA C-acetyltransferase (thioester-hydrolysing, carboxymethyl-forming), EC 2.3.3.10, 4.1.3.5
   H(+) + CoA + (3S)-3-hydroxy-3-methylglutaryl-CoA(5-) <-> acetoacetyl-CoA(4-) + H2O + acetyl-CoA(4-)  (intracellular)
   Genes: SPG_1632

19. (S)-3-hydroxy-3-methylglutaryl-CoA acetoacetate-lyase (acetyl-CoA-forming), EC 4.1.3.4
   acetoacetate + acetyl-CoA(4-) <-> (3S)-3-hydroxy-3-methylglutaryl-CoA(5-)  (intracellular)

Genes: SPG_1632, SPG_0407, SPG_0408, MetaCyc_GCA3_407_MONOMER, MetaCyc_GCA3_408_MONOMER, SPG_0238, SPG_0424, SPG_1062, SPG_1063, SPG_1064, SPG_1065, MetaCyc_GCA3_238_MONOMER, MetaCyc_GCA3_424_MONOMER, SPG_1938, SPG_1332, MetaCyc_GCA3_1331_MONOMER, MetaCyc_GCA3_381_MONOMER, MetaCyc_GCA3_1936_MONOMER